Cardiolipin Biosynthesis CL(18:1(9Z)/18:1(9Z)/18:1(9Z)/18:2(9Z,12Z)) (SMP0081519, PW082535)

Organism: Arabidopsis thaliana
Category: Metabolic

Description:
Cardiolipin (CL) is an important component of the inner mitochondrial membrane, and it is essential for the optimal function of numerous enzymes that are involved in mitochondrial energy metabolism (Wikipedia). Cardiolipin biosynthesis occurs mainly in the mitochondria. All membrane-localized enzymes are coloured dark green in the image. First, dihydroxyacetone phosphate (or glycerone phosphate) from glycolysis is used by the chloroplastic enzyme glycerol-3-phosphate dehydrogenase [NAD(+)] to synthesize sn-glycerol 3-phosphate. Second, the mitochondrial enzyme glycerol-3-phosphate acyltransferase esterifies an acyl-group to the sn-1 position of sn-glycerol 3-phosphate to form 1-acyl-sn-glycerol 3-phosphate (lysophosphatidic acid or LPA). Third, the enzyme 1-acyl-sn-glycerol-3-phosphate acyltransferase converts LPA into phosphatidic acid (PA or 1,2-diacyl-sn-glycerol 3-phosphate) by esterifying an acyl-group to the sn-2 position of the glycerol backbone. PA is then transferred to the inner mitochondrial membrane to continue cardiolipin synthesis. Fourth, magnesium-dependent phosphatidate cytidylyltransferase catalyzes the conversion of PA into CDP-diacylglycerol. Fifth, CDP-diacylglycerol--glycerol-3-phosphate 3-phosphatidyltransferase synthesizes phosphatidylglycerophosphate (PGP). Sixth, phosphatidylglycerophosphatase and protein-tyrosine phosphatase dephosphorylates PGP to form phosphatidylglycerol (PG). Last, cardiolipin synthase catalyzes the synthesis of cardiolipin by transferring a phosphatidyl group from a second CDP-diacylglycerol to PG. It requires a divalent metal cation cofactor.

Reactions and transport:
1. NADH + Dihydroxyacetone phosphate + Hydrogen Ion => NAD + Glycerol 3-phosphate; catalysed by Glycerol-3-phosphate dehydrogenase [NAD(+)], chloroplastic (DHAPRD)
2. Oleoyl-CoA + Glycerol 3-phosphate => Coenzyme A + LPA(18:1(9Z)/0:0); catalysed by glycerol-3-phosphate acyltransferase 1 (GPAT1)
3. LPA(18:1(9Z)/0:0) + Oleoyl-CoA => Coenzyme A + PA(18:1(9Z)/18:1(9Z)); catalysed by 1-acyl-sn-glycerol-3-phosphate acyltransferase 3 (LPAT3)
4. Transport: PA(18:1(9Z)/18:1(9Z)) [Mitochondrial Outer Membrane] => PA(18:1(9Z)/18:1(9Z)) [Mitochondrial Inner Membrane]
5. Cytidine triphosphate + PA(18:1(9Z)/18:1(9Z)) => CDP-DG(18:1(9Z)/18:1(9Z)) + Pyrophosphate; catalysed by Phosphatidate cytidylyltransferase 1 (CDS1); EC 2.7.7.41
6. CDP-DG(18:1(9Z)/18:1(9Z)) + Glycerol 3-phosphate => Cytidine monophosphate + PGP(18:1(9Z)/18:1(9Z)); catalysed by CDP-diacylglycerol--glycerol-3-phosphate 3-phosphatidyltransferase 1, chloroplastic (PGP1); EC 2.7.8.5
7. Water + PGP(18:1(9Z)/18:1(9Z)) => PG(18:1(9Z)/18:1(9Z)) + Phosphate; catalysed by Putative dual specificity protein phosphatase DSP8 (AT2G35680)
8. CDP-DG(18:1(9Z)/18:2(9Z,12Z)) + PG(18:1(9Z)/18:1(9Z)) => Cytidine monophosphate + CL(18:1(9Z)/18:1(9Z)/18:1(9Z)/18:2(9Z,12Z)); catalysed by Cardiolipin synthase (CMP-forming), mitochondrial (CLS)

Linked pathways:
Glycolysis via Dihydroxyacetone phosphate

Proteins:
Cardiolipin synthase (CMP-forming), mitochondrial (CLS, Q93YW7); Phosphatidate cytidylyltransferase 1 (CDS1, O04928); 1-acyl-sn-glycerol-3-phosphate acyltransferase 3 (LPAT3, Q9SYC8); Putative dual specificity protein phosphatase DSP8 (AT2G35680, Q9ZQP1); glycerol-3-phosphate acyltransferase 1 (GPAT1, Q9SHJ5); CDP-diacylglycerol--glycerol-3-phosphate 3-phosphatidyltransferase 1, chloroplastic (PGP1, O80952); Glycerol-3-phosphate dehydrogenase [NAD(+)] 1, chloroplastic (DHAPRD, Q9SCX9)

Metabolites:
CDP-DG(18:1(9Z)/18:1(9Z)); CDP-DG(18:1(9Z)/18:2(9Z,12Z)); CL(18:1(9Z)/18:1(9Z)/18:1(9Z)/18:2(9Z,12Z)); Coenzyme A; Cytidine monophosphate; Cytidine triphosphate; Dihydroxyacetone phosphate; Glycerol 3-phosphate; Hydrogen Ion; LPA(18:1(9Z)/0:0); NAD; NADH; Oleoyl-CoA; PA(18:1(9Z)/18:1(9Z)); PG(18:1(9Z)/18:1(9Z)); PGP(18:1(9Z)/18:1(9Z)); Phosphate; Pyrophosphate; Water